568813.3 (emmamglass/PATHGENN): Nitrogen metabolism
Organism: Streptococcus suis SC84
3 reactions and 6 genes.
The model file names no subsystems; reactions are grouped by the subsystem or pathway that their identifiers have in BiGG, VMH, KEGG or MetaCyc, so a group may be only a fragment of its pathway.
Gene identifiers with a prefix, such as ssu:SSU05_0791, appear to be sequence matches in KEGG and can belong to other species.

reaction | equation | compartment | EC | gene rule | PMID
rxn01016_c: ATP:carbamate phosphotransferase | Carbamate + ATP <=> ADP + Carbamoylphosphate | cytosol | 2.7.2.2 | haxi:HAALTHF_04080n or ssu:SSU05_0791 or ssb:SSUBM407_1239 or ttk:TST_1061 or ssu:SSU05_0792 | -
rxn14250_c: ethylnitronate:oxygen 2-oxidoreductase (nitrite-forming) | Ethylnitronate + O2 + H+ + FMNH2 <=> Nitrite + H2O + FMN + Acetaldehyde | cytosol | 1.13.12.16 | amij:EQM06_11510 | -
rxn00568_c: ammonium-hydroxide:NADP+ oxidoreductase | 2 H2O + 3 NAD + NH3 => 3 NADH + 4 H+ + Nitrite | cytosol | 1.6.6.-, 1.7.1.15, 1.7.1.4 | - | -